Heme synthesis in Clostridium acetobutylicum EA 2018
Subsystem of AGORA2 Clostridium acetobutylicum EA 2018, a genome-scale metabolic model of Clostridium acetobutylicum EA 2018, version 2.01. It holds 5 reactions and 5 genes.

- Coproporphyrinogen III + 2 proton + O2 → 2 Carbon dioxide + 2 Water + Protoporphyrinogen IX in the cytosol. Coproporphyrinogen Oxidase (O2 Required) (EC 1.3.3.3), encoded by CEA_RS06655. Rhea 18260; KEGG R03220; MetaNetX MNXR96880.
- L-Glutamate 1-semialdehyde ⇌ 5-Amino-4-oxopentanoate in the cytosol. glutamate-1-semialdehyde aminotransferase (EC 5.4.3.8), encoded by CEA_RS00540. MetaNetX MNXR2422.
- 2 5-Amino-4-oxopentanoate → 2 Water + proton + Porphobilinogen in the cytosol. Porphobilinogen Synthase (EC 4.2.1.24), encoded by CEA_RS00545. Rhea 24067; KEGG R00036; MetaNetX MNXR103095.
- Water + 4 Porphobilinogen → Hydroxymethylbilane + 4 Ammonium in the cytosol. Hydroxymethylbilane Synthase (EC 2.5.1.61, 4.3.1.8), encoded by CEA_RS00530. Rhea 13188; KEGG R00084; MetaNetX MNXR100658.
- Hydroxymethylbilane → Water + Uroporphyrinogen III in the cytosol. Uroporphyrinogen-Iii Synthase (EC 4.2.1.75), encoded by CEA_RS00535. KEGG R03165; MetaNetX MNXR105139.